One subsystem of Generated by homology with MetaCyc database (JunGeng/Microbiota-D3), a genome-scale metabolic model of Roseburia intestinalis: 4 reactions and 4 genes.

1. IMP dehydrogenase;inosine-5'-monophosphate dehydrogenase;inosine 5'-monophosphate dehydrogenase, EC 1.1.1.205
   IMP + NAD+ + H2O ⇌ NADH + H+ + XMP  (system)
   Genes: WP_006856976.1

2. GMP synthase;xanthosine-5'-phosphate:L-glutamine amido-ligase (AMP-forming), EC 6.3.5.2
   ATP + L-glutamine + H2O + XMP → AMP + L-glutamate + GMP + diphosphate + 2 H+  (system)
   Genes: WP_006855146.1

3. GMP kinase;guanylate kinase, EC 2.7.4.8
   ATP + GMP ⇌ ADP + GDP  (system)
   Genes: WP_006856055.1

4. GDP kinase, EC 2.7.4.6
   ATP + GDP → ADP + GTP  (system)
   Genes: WP_006857849.1

Genes: WP_006856976.1, WP_006856055.1, WP_006855146.1, WP_006857849.1

Subsystem: guanosine ribonucleotides de novo biosynthesis